One subsystem of AGORA2 Enterococcus faecalis B4411, a genome-scale metabolic model of Enterococcus faecalis B4411, version 2.01: 3 reactions.

1. Beta-2-1 fructan degradation, extracellular, EC 3.2.1.65
   2 H2O + Kestose (2 fru, 1 glc inulin-type fructo-oligosaccharide) => 2 D-Fructose + D-glucose  (extracellular space)

2. Beta-2-1 fructan degradation, extracellular, EC 3.2.1.65
   4 H2O + Kestopentaose (4 fru, 1 glc inulin-type fructo-oligosaccharide) => 4 D-Fructose + D-glucose  (extracellular space)

3. Beta-2-1 fructan degradation, extracellular, EC 3.2.1.65
   3 H2O + Kestotetraose (3 fru, 1 glc inulin-type fructo-oligosaccharide) => 3 D-Fructose + D-glucose  (extracellular space)

Subsystem: Plant polysaccharide degradation